# Biosynthesis of various plant secondary metabolites - Cyanobacterium endosymbiont of Epithemia turgida
KEGG pathway ceo00999
Organism: Cyanobacterium endosymbiont of Epithemia turgida (Prokaryotes > Bacteria > Cyanobacteriota > unclassified Cyanobacteria)
Genes are placed on KEGG's reference pathway by orthology. The organism may not use every step.
Class: Metabolism > Biosynthesis of other secondary metabolites

Reactions:
L-Methionine => S-Adenosyl-L-methionine. Orthophosphate + Diphosphate + S-Adenosyl-L-methionine <=> ATP + L-Methionine + H2O (R00177, EC 2.5.1.6). Catalysed by S-adenosylmethionine synthetase: metK (ETSB_1381).
cis-beta-D-Glucosyl-2-hydroxycinnamate => cis-2-Hydroxycinnamate. cis-beta-D-Glucosyl-2-hydroxycinnamate + H2O <=> cis-2-Hydroxycinnamate + D-Glucose (R04998, EC 3.2.1.21). Catalysed by beta-glucosidase: ETSB_0237.
